A KEGG organism pathway
Organism: Gordonia sp. YC-JH1 (Prokaryotes > Bacteria > Actinomycetota > Gordonia)
Projected from a reference pathway through KEGG orthologs, so not all of it need apply to this organism.

## Reactions
- D-Glucose 1-phosphate => UDP-glucose. UTP + D-Glucose 1-phosphate <=> Diphosphate + UDP-glucose (R00289, EC 2.7.7.9). Catalysed by UTP--glucose-1-phosphate uridylyltransferase: CXX93_17735.
- D-Ribulose 5-phosphate <=> D-Xylulose 5-phosphate (R01529, EC 5.1.3.1). Catalysed by ribulose-phosphate 3-epimerase: rpe (CXX93_13010).

The pathway described above: Pentose and glucuronate interconversions - Gordonia sp. YC-JH1
KEGG pathway goc00040
Class: Metabolism > Carbohydrate metabolism
